Glycolysis/gluconeogenesis in Helicobacter pylori NQ4216
Subsystem of AGORA2 Helicobacter pylori NQ4216, a genome-scale metabolic model of Helicobacter pylori NQ4216, version 2.01. It holds 21 reactions and 22 genes.
Reactions are grouped by the subsystem they have in other AGORA2 strains.

reaction | equation | compartment | EC | gene rule | PMID
Acetyl Coenzyme A Synthetase | Acetate + ATP + CoA → Acetyl-CoA + AMP + Diphosphate | cytoplasm | 6.2.1.1 | AYS48_RS02920 or WP_001175415.1 | -
pyruvate dehydrogenase (dihydrolipoamide) reversible | S-Acetyldihydrolipoamide + CoA ⇌ Acetyl-CoA + dihydrolipoamide | cytoplasm | 2.3.1.12 | - | -
pyruvate dehydrogenase (dihydrolipoamide dehydrogenase) | dihydrolipoamide + NAD+ → H+ + lipoamide + NADH | cytoplasm | 1.8.1.4 | - | -
pyruvate dehydrogenase (lipoamide) | H+ + lipoamide + Pyruvate → S-Acetyldihydrolipoamide + CO2 | cytoplasm | 1.2.4.1 | - | -
alcohol dehydrogenase (ethanol) | Ethanol + NAD+ ⇌ Acetaldehyde + H+ + NADH | cytoplasm | 1.1.1.1, 1.1.1.71 | AYS48_RS03200 or WP_025446242.1 or AYS48_RS00555 or AYS48_RS03200 or WP_025446242.1 or AYS48_RS00555 | -
Enolase | D-Glycerate 2-phosphate ⇌ H2O + Phosphoenolpyruvate | cytoplasm | 4.2.1.11 | 992023.3.351_3.peg | -
Fructose-Bisphosphate Aldolase | D-Fructose 1,6-bisphosphate ⇌ Dihydroxyacetone phosphate + Glyceraldehyde 3-phosphate | cytoplasm | 4.1.2.13 | 992023.3.371_5.peg | -
Triose-Phosphate Isomerase | Dihydroxyacetone phosphate ⇌ Glyceraldehyde 3-phosphate | cytoplasm | 5.3.1.1 | 992023.3.391_45.peg | -
Glyceraldehyde-3-Phosphate Dehydrogenase | Glyceraldehyde 3-phosphate + NAD+ + phosphate ⇌ 3-Phospho-D-glyceroyl phosphate + H+ + NADH | cytoplasm | 1.2.1.12, 1.2.1.59 | 992023.3.1257_11.peg or 992023.3.1579_11.peg | -
Diphosphoglyceromutase | 3-Phospho-D-glyceroyl phosphate ⇌ 2,3-bisphosphonato-D-glycerate(5-) + H+ | cytoplasm | 5.4.2.4 | AYS48_RS07255 | -
Phosphoglycerate Kinase | 3-Phospho-D-glycerate + ATP ⇌ 3-Phospho-D-glyceroyl phosphate + ADP | cytoplasm | 2.7.2.3 | 992023.3.1578_30.peg | -
Fructose-Bisphosphatase | D-Fructose 1,6-bisphosphate + H2O → D-Fructose 6-phosphate + phosphate | cytoplasm | 3.1.3.11 | 992023.3.129_8.peg | -
beta-D-Glucose 6-phosphate ketol-isomerase | beta-D-glucose 6-phosphate ⇌ D-Fructose 6-phosphate | cytoplasm | 5.3.1.9 | WP_000957643.1 or AYS48_RS06690 | -
Glucose-6-Phosphate Isomerase | D-Glucose 6-phosphate ⇌ D-Fructose 6-phosphate | cytoplasm | 5.3.1.9 | 992023.3.1389_27.peg | -
Hexokinase (D-Glucose:ATP) | ATP + D-glucose → ADP + D-Glucose 6-phosphate + H+ | cytoplasm | 2.7.1.1, 2.7.1.2 | WP_001126921.1 or AYS48_RS03205 | -
alpha-D-Glucose 6-phosphate ketol-isomerase | D-Glucose 6-phosphate ⇌ beta-D-glucose 6-phosphate | cytoplasm | 5.3.1.9 | WP_000957643.1 or AYS48_RS06690 | -
Phosphoglucomutase | D-Glucose 1-phosphate ⇌ D-Glucose 6-phosphate | cytoplasm | 5.4.2.2, 5.4.2.5, 5.4.2.8 | AYS48_RS07255 | -
ATPD-glucose 6-phosphotransferase | ATP + beta D-glucose → ADP + beta-D-glucose 6-phosphate + H+ | cytoplasm | 2.7.1.1 | AYS48_RS03205 or WP_001126921.1 | -
Phosphofructokinase | ATP + D-Tagatose 6-phosphate → ADP + H+ + D-Tagatose 1,6-biphosphate | cytoplasm | 2.7.1.11 | WP_000150053.1 | -
Phosphoglycerate Mutase | D-Glycerate 2-phosphate ⇌ 3-Phospho-D-glycerate | cytoplasm | 5.4.2.1, 5.4.2.11, 5.4.2.12 | 992023.3.1310_34.peg | -
phosphoenolpyruvate synthase | ATP + H2O + Pyruvate → AMP + 2 H+ + Phosphoenolpyruvate + phosphate | cytoplasm | 2.7.9.2 | WP_001269145.1 or AYS48_RS01520 | -